One subsystem of Gut microbiome atlas model msp_0305, a genome-scale metabolic model of Roseburia sp. CAG:303 (metagenomic species pangenome msp_0305): 44 reactions.
The model file names no subsystems; reactions are grouped by the subsystem or pathway that their identifiers have in BiGG, VMH, KEGG or MetaCyc, so a group may be only a fragment of its pathway.

reaction | equation | compartment | EC | gene rule | PMID
Acetyl-CoA:carbon-dioxide ligase (ADP-forming) | ATP + Acetyl-CoA + H2CO3 ⇌ ADP + Phosphate + H+ + Malonyl-CoA | cytosol | 6.4.1.2 | - | -
malonyl-ACP:[acyl-carrier-protein] transferase | Malonyl-CoA + ACP ⇌ CoA + Malonyl-acyl-carrierprotein- | cytosol | 2.3.1.0, 2.3.1.39, 2.3.1.85, 2.3.1.86 | - | -
Octanoyl-[acyl-carrier protein]:malonyl-[acyl-carrier-protein] | H+ + Octanoyl-ACP + Malonyl-acyl-carrierprotein- → CO2 + 3-oxodecanoyl-acp + ACP | cytosol | 2.3.1.41, 2.3.1.85, 2.3.1.86, 2.3.1.179, 2.3.1.180 | - | -
(3R)-3-Hydroxydecanoyl-[acyl-carrier-protein]:NADP+ oxidoreductase | NADPH + H+ + 3-oxodecanoyl-acp → NADP + (R)-3-Hydroxydecanoyl-[acyl-carrier protein] | cytosol | 1.1.1.100, 2.3.1.85, 2.3.1.86 | - | -
(3R)-3-Hydroxybutanoyl-[acyl-carrier-protein] hydro-lyase | (R)-3-Hydroxydecanoyl-[acyl-carrier protein] ⇌ H2O + (2E)-Decenoyl-[acp] | cytosol | 2.3.1.85, 2.3.1.86, 4.2.1.58, 4.2.1.60, 4.2.1.61 | - | -
Decanoyl-[acyl-carrier protein]:malonyl-CoA | NADH + H+ + (2E)-Decenoyl-[acp] → NAD + Decanoyl-ACP | cytosol | 1.3.1.9, 2.3.1.86 | - | -
Decanoyl-[acyl-carrier protein]:malonyl-[acyl-carrier-protein] | H+ + Decanoyl-ACP + Malonyl-acyl-carrierprotein- → CO2 + 3-oxododecanoyl-acp + ACP | cytosol | 2.3.1.41, 2.3.1.85, 2.3.1.86, 2.3.1.179, 2.3.1.180 | - | -
(3R)-3-Hydroxydodecanoyl-[acyl-carrier-protein]:NADP+ oxidoreductase | NADPH + H+ + 3-oxododecanoyl-acp → NADP + D-3-Hydroxydodecanoyl-[acp] | cytosol | 1.1.1.100, 2.3.1.85, 2.3.1.86 | - | -
(3R)-3-Hydroxybutanoyl-[acyl-carrier-protein] hydro-lyase | D-3-Hydroxydodecanoyl-[acp] ⇌ H2O + (2E)-Dodecenoyl-[acp] | cytosol | 2.3.1.85, 2.3.1.86, 4.2.1.58, 4.2.1.60, 4.2.1.61 | - | -
Dodecanoyl-[acyl-carrier protein]:malonyl-CoA | NADH + H+ + (2E)-Dodecenoyl-[acp] → NAD + Dodecanoyl-ACP | cytosol | 1.3.1.9, 2.3.1.86 | - | -
dodecanoyl-[acyl-carrier-protein]:malonyl-[acyl-carrier-protein] | H+ + Dodecanoyl-ACP + Malonyl-acyl-carrierprotein- → CO2 + 3-oxotetradecanoyl-acp + ACP | cytosol | 2.3.1.41, 2.3.1.85, 2.3.1.86, 2.3.1.179, 2.3.1.180 | - | -
(3R)-3-Hydroxytetradecanoyl-[acyl-carrier-protein]:NADP+ | NADPH + H+ + 3-oxotetradecanoyl-acp → NADP + HMA | cytosol | 1.1.1.100, 2.3.1.85, 2.3.1.86 | - | -
(3R)-3-Hydroxypalmitoyl-[acyl-carrier-protein] hydro-lyase | HMA ⇌ H2O + (2E)-Tetradecenoyl-[acp] | cytosol | 2.3.1.85, 2.3.1.86, 4.2.1.61 | - | -
Tetradecanoyl-[acyl-carrier protein]:malonyl-CoA | NADH + H+ + (2E)-Tetradecenoyl-[acp] → NAD + Myristoyl-ACP | cytosol | 1.3.1.9, 2.3.1.86 | - | -
Tetradecanoyl-[acyl-carrier protein]:malonyl-[acyl-carrier-protein] | H+ + Myristoyl-ACP + Malonyl-acyl-carrierprotein- → CO2 + 3-oxohexadecanoyl-acp + ACP | cytosol | 2.3.1.41, 2.3.1.85, 2.3.1.86, 2.3.1.179, 2.3.1.180 | - | -
(3R)-3-Hydroxypalmitoyl-[acyl-carrier-protein]:NADP+ oxidoreductase | NADPH + H+ + 3-oxohexadecanoyl-acp → NADP + R-3-hydroxypalmitoyl-acyl-carrierprotein- | cytosol | 1.1.1.100, 2.3.1.85, 2.3.1.86 | - | -
(3R)-3-Hydroxypalmitoyl-[acyl-carrier-protein] hydro-lyase | R-3-hydroxypalmitoyl-acyl-carrierprotein- ⇌ H2O + (2E)-Hexadecenoyl-[acp] | cytosol | 2.3.1.85, 2.3.1.86, 4.2.1.61 | - | -
Hexadecanoyl-[acyl-carrier protein]:malonyl-CoA | NADH + H+ + (2E)-Hexadecenoyl-[acp] → NAD + hexadecanoyl-acp | cytosol | 1.3.1.9, 2.3.1.86 | - | -
Hexadecanoyl-[acyl-carrier protein:malonyl-CoA | NADPH + H+ + (2E)-Hexadecenoyl-[acp] → NADP + hexadecanoyl-acp | cytosol | 1.3.1.10, 2.3.1.85 | - | -
Tetradecanoyl-[acyl-carrier protein]:malonyl-CoA | NADPH + H+ + (2E)-Tetradecenoyl-[acp] → NADP + Myristoyl-ACP | cytosol | 1.3.1.10, 2.3.1.85 | - | -
Dodecanoyl-[acyl-carrier-protein] hydrolase | H2O + Dodecanoyl-ACP → H+ + ddca + ACP | cytosol | 3.1.2.21, 3.1.2.14 | - | -
Dodecanoyl-[acyl-carrier protein]: malonyl-CoA | NADPH + H+ + (2E)-Dodecenoyl-[acp] → NADP + Dodecanoyl-ACP | cytosol | 1.3.1.10, 2.3.1.85 | - | -
fatty-acyl-ACP hydrolase | H2O + Decanoyl-ACP → H+ + Decanoate + ACP | cytosol | 3.1.2.14, 3.1.2.- | - | -
Decanoyl-[acyl-carrier protein]:malonyl-CoA | NADPH + H+ + (2E)-Decenoyl-[acp] → NADP + Decanoyl-ACP | cytosol | 1.3.1.10, 2.3.1.85 | - | -
butyryl-[acyl-carrier protein]:malonyl-[acyl-carrier-protein] | H+ + Butyryl-ACP + Malonyl-acyl-carrierprotein- → CO2 + 3-Oxohexanoyl-[acp] + ACP | cytosol | 2.3.1.41, 2.3.1.85, 2.3.1.86, 2.3.1.179, 2.3.1.180 | - | -
(3R)-3-Hydroxyhexanoyl-[acyl-carrier-protein]:NADP+ oxidoreductase | NADPH + H+ + 3-Oxohexanoyl-[acp] → NADP + D-3-Hydroxyhexanoyl-[acp] | cytosol | 1.1.1.100, 2.3.1.85, 2.3.1.86 | - | -
(3R)-3-Hydroxybutanoyl-[acyl-carrier-protein] hydro-lyase | D-3-Hydroxyhexanoyl-[acp] ⇌ H2O + (2E)-Hexenoyl-[acp] | cytosol | 2.3.1.85, 2.3.1.86, 4.2.1.58 | - | -
Hexanoyl-[acyl-carrier protein]:malonyl-CoA | NADH + H+ + (2E)-Hexenoyl-[acp] → NAD + Hexanoyl-ACP | cytosol | 1.3.1.9, 2.3.1.86 | - | -
hexanoyl-[acyl-carrier protein]:malonyl-[acyl-carrier-protein] | H+ + Hexanoyl-ACP + Malonyl-acyl-carrierprotein- → CO2 + 3-oxooctanoyl-acp + ACP | cytosol | 2.3.1.41, 2.3.1.85, 2.3.1.86, 2.3.1.179, 2.3.1.180 | - | -
(3R)-3-Hydroxyoctanoyl-[acyl-carrier-protein]:NADP+ oxidoreductase | NADPH + H+ + 3-oxooctanoyl-acp → NADP + (R)-3-Hydroxyoctanoyl-[acyl-carrier protein] | cytosol | 1.1.1.100, 2.3.1.85, 2.3.1.86 | - | -
(3R)-3-Hydroxybutanoyl-[acyl-carrier-protein] hydro-lyase | (R)-3-Hydroxyoctanoyl-[acyl-carrier protein] ⇌ H2O + (2E)-Octenoyl-[acp] | cytosol | 2.3.1.85, 2.3.1.86, 4.2.1.58, 4.2.1.59, 4.2.1.61 | - | -
Octanoyl-[acyl-carrier protein]:malonyl-CoA | NADH + H+ + (2E)-Octenoyl-[acp] → NAD + Octanoyl-ACP | cytosol | 1.3.1.9, 2.3.1.86 | - | -
fatty-acyl-ACP hydrolase | H2O + Octanoyl-ACP → H+ + octanoate + ACP | cytosol | 3.1.2.14, 3.1.2.- | - | -
Octanoyl-[acyl-carrier protein]:malonyl-CoA | NADPH + H+ + (2E)-Octenoyl-[acp] → NADP + Octanoyl-ACP | cytosol | 1.3.1.10, 2.3.1.85 | - | -
Hexanoyl-[acyl-carrier protein]:oxoacyl- and enoyl-reducing and | NADPH + H+ + (2E)-Hexenoyl-[acp] → NADP + Hexanoyl-ACP | cytosol | 1.3.1.10, 2.3.1.85 | - | -
Acyl-[acyl-carrier-protein]:malonyl-[acyl-carrier-protein] | H+ + Malonyl-acyl-carrierprotein- + Acetyl-ACP → CO2 + Acetoacetyl-ACP + ACP | cytosol | 2.3.1.41, 2.3.1.85, 2.3.1.86, 2.3.1.179, 2.3.1.180 | - | -
(3R)-3-Hydroxybutanoyl-[acyl-carrier protein]:NADP+ oxidoreductase | NADP + (R)-3-Hydroxybutanoyl-[acyl-carrier protein] ⇌ NADPH + H+ + Acetoacetyl-ACP | cytosol | 1.1.1.100, 2.3.1.85, 2.3.1.86 | - | -
Palmitate:CoA ligase (AMP-forming) | ATP + CoA + H+ + Palmitate → PPi + AMP + Palmitoyl-CoA | cytosol | 6.2.1.3 | - | -
(3R)-3-Hydroxybutanoyl-[acyl-carrier-protein] hydro-lyase | (R)-3-Hydroxybutanoyl-[acyl-carrier protein] ⇌ H2O + But-2-enoyl-[acyl-carrier protein] | cytosol | 4.2.1.58 | - | -
Butyryl-[acyl-carrier protein]:malonyl-CoA | NADH + H+ + But-2-enoyl-[acyl-carrier protein] → NAD + Butyryl-ACP | cytosol | 1.3.1.9, 2.3.1.86 | - | -
Butyryl-[acyl-carrier protein]:malonyl-CoA | NADPH + H+ + But-2-enoyl-[acyl-carrier protein] → NADP + Butyryl-ACP | cytosol | 1.3.1.10 | - | -
3oxoacyl-acp reductase (c18:0) | NADPH + H+ + 3-Oxostearoyl-[acp] → NADP + 3-Hydroxystearoyl-[acp] | cytosol | 1.1.1.100 | - | -
3hydroxyacyl-acp dehydratase (c18:0) | H2O + (2E)-Octadecenoyl-[acp] → 3-Hydroxystearoyl-[acp] | cytosol | 4.2.1.- | - | -
rxn07579 | NADH + H+ + (2E)-Octadecenoyl-[acp] → NAD + Stearoyl-[acyl-carrier protein] | cytosol | 1.3.1.- | - | -

Subsystem: Fatty acid biosynthesis